One subsystem of AGORA 1.03 Enterobacter cancerogenus ATCC 35316, a genome-scale metabolic model of Enterobacter cancerogenus ATCC 35316: 217 reactions and 251 genes (part 1 of 2).

reaction | equation | compartment | EC | gene rule | PMID
S-Propane-1,2-diol facilitated transport | (S)-propane-1,2-diol [extracellular space] <=> (S)-propane-1,2-diol [cytosol] | several | - | - | -
3-Hydroxyphenylacetate transport in via proton symport reversible | 3-Hydroxyphenylacetate [extracellular space] + proton [extracellular space] <=> 3-Hydroxyphenylacetate [cytosol] + proton [cytosol] | several | - | - | -
(3,4-dihydroxyphenyl)acetate transport in via proton symport reversible | (3,4-dihydroxyphenyl)acetate [extracellular space] + proton [extracellular space] <=> (3,4-dihydroxyphenyl)acetate [cytosol] + proton [cytosol] | several | - | - | -
4-Hydroxybenzoate transport via proton symport | 4-hydroxybenzoate [extracellular space] + proton [extracellular space] <=> 4-hydroxybenzoate [cytosol] + proton [cytosol] | several | - | - | -
(4-hydroxyphenyl)acetaldehyde transport in via proton symport reversible | (4-hydroxyphenyl)acetaldehyde [extracellular space] + proton [extracellular space] <=> (4-hydroxyphenyl)acetaldehyde [cytosol] + proton [cytosol] | several | - | - | -
Acetaldehyde Reversible Transport | acetaldehyde [extracellular space] <=> acetaldehyde [cytosol] | several | - | - | -
N-Acetyl-D-glucosamine transport via PEP:Pyr PTS | N-acetyl-D-glucosamine [extracellular space] + Phosphoenolpyruvate [cytosol] => N-acetyl-D-glucosamine 6-phosphate(2-) [cytosol] + pyruvate [cytosol] | several | - | (500639.8.peg.195 and 500639.8.peg.2212) or (500639.8.peg.2169 and 500639.8.peg.2212) | -
R acetoin diffusion | (R)-Acetoin [extracellular space] <=> (R)-Acetoin [cytosol] | several | - | - | -
Acetate Reversible Transport via Proton Symport | acetate [extracellular space] + proton [extracellular space] <=> acetate [cytosol] + proton [cytosol] | several | - | - | -
Adenosine Transport Cnt3 | Adenosine [extracellular space] + proton [extracellular space] <=> Adenosine [cytosol] + proton [cytosol] | several | - | 500639.8.peg.179 or 500639.8.peg.2070 or (500639.8.peg.3536 and 500639.8.peg.849) | -
Adenosylcobalamin transport via ABC system | Adenosylcobalamin [extracellular space] + ATP [cytosol] + Water [cytosol] => Adenosylcobalamin [cytosol] + ADP [cytosol] + proton [cytosol] + hydrogenphosphate [cytosol] | several | - | 500639.8.peg.1041 and 500639.8.peg.1043 and 500639.8.peg.369 | -
2-oxoglutarate reversible transport via symport | 2-Oxoglutarate [extracellular space] + proton [extracellular space] <=> 2-Oxoglutarate [cytosol] + proton [cytosol] | several | - | 500639.8.peg.1914 or 500639.8.peg.326 | -
L-alanyl-L-aspartate transport via ABC system | L-alanyl-L-aspartate [extracellular space] + ATP [cytosol] + Water [cytosol] => ADP [cytosol] + L-alanyl-L-aspartate [cytosol] + proton [cytosol] + hydrogenphosphate [cytosol] | several | - | 500639.8.peg.1303 or 500639.8.peg.1430 or (500639.8.peg.1604 and 500639.8.peg.1605 and 500639.8.peg.1606 and 500639.8.peg.1608) or 500639.8.peg.2753 or (500639.8.peg.2797 and 500639.8.peg.2798) or 500639.8.peg.2914 or 500639.8.peg.48 or 500639.8.peg.660 or 500639.8.peg.820 | -
L-alanyl-L-glutamine transport via ABC system | L-alanyl-L-glutamine [extracellular space] + ATP [cytosol] + Water [cytosol] => ADP [cytosol] + L-alanyl-L-glutamine [cytosol] + proton [cytosol] + hydrogenphosphate [cytosol] | several | - | 500639.8.peg.1303 or 500639.8.peg.1430 or (500639.8.peg.1604 and 500639.8.peg.1605 and 500639.8.peg.1606 and 500639.8.peg.1608) or 500639.8.peg.2753 or (500639.8.peg.2797 and 500639.8.peg.2798) or 500639.8.peg.2914 or 500639.8.peg.48 or 500639.8.peg.660 or 500639.8.peg.820 | -
L-alanyl-L-glutamate transport via ABC system | L-alanyl-L-glutamate [extracellular space] + ATP [cytosol] + Water [cytosol] => ADP [cytosol] + L-alanyl-L-glutamate [cytosol] + proton [cytosol] + hydrogenphosphate [cytosol] | several | - | 500639.8.peg.1303 or 500639.8.peg.1430 or (500639.8.peg.1604 and 500639.8.peg.1605 and 500639.8.peg.1606 and 500639.8.peg.1608) or 500639.8.peg.2753 or (500639.8.peg.2797 and 500639.8.peg.2798) or 500639.8.peg.2914 or 500639.8.peg.48 or 500639.8.peg.660 or 500639.8.peg.820 | -
L-alanylglycine transport via ABC system | L-alanylglycine [extracellular space] + ATP [cytosol] + Water [cytosol] => ADP [cytosol] + L-alanylglycine [cytosol] + proton [cytosol] + hydrogenphosphate [cytosol] | several | - | 500639.8.peg.1303 or 500639.8.peg.1430 or (500639.8.peg.1604 and 500639.8.peg.1605 and 500639.8.peg.1606 and 500639.8.peg.1608) or 500639.8.peg.2753 or (500639.8.peg.2797 and 500639.8.peg.2798) or 500639.8.peg.2914 or 500639.8.peg.48 or 500639.8.peg.660 or 500639.8.peg.820 | -
L-alanyl-L-histidine transport via ABC system | L-alanyl-L-histidine [extracellular space] + ATP [cytosol] + Water [cytosol] => ADP [cytosol] + L-alanyl-L-histidine [cytosol] + proton [cytosol] + hydrogenphosphate [cytosol] | several | - | 500639.8.peg.1303 or 500639.8.peg.1430 or (500639.8.peg.1604 and 500639.8.peg.1605 and 500639.8.peg.1606 and 500639.8.peg.1608) or 500639.8.peg.2753 or (500639.8.peg.2797 and 500639.8.peg.2798) or 500639.8.peg.2914 or 500639.8.peg.48 or 500639.8.peg.660 or 500639.8.peg.820 | -
L-alanyl-L-leucine transport via ABC system | L-alanyl-L-leucine [extracellular space] + ATP [cytosol] + Water [cytosol] => ADP [cytosol] + L-alanyl-L-leucine [cytosol] + proton [cytosol] + hydrogenphosphate [cytosol] | several | - | 500639.8.peg.1303 or 500639.8.peg.1430 or (500639.8.peg.1604 and 500639.8.peg.1605 and 500639.8.peg.1606 and 500639.8.peg.1608) or 500639.8.peg.2753 or (500639.8.peg.2797 and 500639.8.peg.2798) or 500639.8.peg.2914 or 500639.8.peg.48 or 500639.8.peg.660 or 500639.8.peg.820 | -
L-alanyl-L-threonine transport via ABC system | L-alanyl-L-threonine [extracellular space] + ATP [cytosol] + Water [cytosol] => ADP [cytosol] + L-alanyl-L-threonine [cytosol] + proton [cytosol] + hydrogenphosphate [cytosol] | several | - | 500639.8.peg.1303 or 500639.8.peg.1430 or (500639.8.peg.1604 and 500639.8.peg.1605 and 500639.8.peg.1606 and 500639.8.peg.1608) or 500639.8.peg.2753 or (500639.8.peg.2797 and 500639.8.peg.2798) or 500639.8.peg.2914 or 500639.8.peg.48 or 500639.8.peg.660 or 500639.8.peg.820 | -
L-Alanine Reversible Transport via Proton Symport | L-alanine [extracellular space] + proton [extracellular space] <=> L-alanine [cytosol] + proton [cytosol] | several | - | 500639.8.peg.518 | -
arbutin transport via PEP:Pyr PTS | Arbutin [extracellular space] + Phosphoenolpyruvate [cytosol] => Arbutin 6-phosphate [cytosol] + pyruvate [cytosol] | several | - | (500639.8.peg.12 and 500639.8.peg.195) or (500639.8.peg.12 and 500639.8.peg.2169) | -
L-arabinose transport via ABC system | L-arabinose [extracellular space] + ATP [cytosol] + Water [cytosol] => ADP [cytosol] + L-arabinose [cytosol] + proton [cytosol] + hydrogenphosphate [cytosol] | several | 3.6.3.17 | 500639.8.peg.1489 or (500639.8.peg.1780 and 500639.8.peg.1781 and 500639.8.peg.1782) or (500639.8.peg.4189 and 500639.8.peg.4190) | -
L-arabinose transport via proton symport | L-arabinose [extracellular space] + proton [extracellular space] <=> L-arabinose [cytosol] + proton [cytosol] | several | - | 500639.8.peg.3433 or 500639.8.peg.3516 | -
L-arginine transport via ABC system | L-argininium(1+) [extracellular space] + ATP [cytosol] + Water [cytosol] => ADP [cytosol] + L-argininium(1+) [cytosol] + proton [cytosol] + hydrogenphosphate [cytosol] | several | 3.6.3.21 | 500639.8.peg.694 and 500639.8.peg.695 and 500639.8.peg.696 and 500639.8.peg.698 | -
Y+Lat2 Utilized Transport | L-argininium(1+) [extracellular space] + Ornithine [cytosol] <=> L-argininium(1+) [cytosol] + Ornithine [extracellular space] | several | - | 500639.8.peg.1150 or 500639.8.peg.4031 | -
ornithine transport via ABC system | ATP [cytosol] + Water [cytosol] + Ornithine [extracellular space] => ADP [cytosol] + proton [cytosol] + Ornithine [cytosol] + hydrogenphosphate [cytosol] | several | 3.6.3.21 | 500639.8.peg.1296 or 500639.8.peg.139 | -
orntithine reversible transport in via proton symport | proton [extracellular space] + Ornithine [extracellular space] <=> proton [cytosol] + Ornithine [cytosol] | several | - | - | -
putrescine/ornithine antiporter | Ornithine [cytosol] + Putrescine [extracellular space] <=> Ornithine [extracellular space] + Putrescine [cytosol] | several | - | 500639.8.peg.2222 | -
L arginine transport in via proton symport | L-argininium(1+) [extracellular space] + proton [extracellular space] => L-argininium(1+) [cytosol] + proton [cytosol] | several | - | - | -
L-asparagine reversible transport via proton symport | L-asparagine [extracellular space] + proton [extracellular space] <=> L-asparagine [cytosol] + proton [cytosol] | several | - | - | -
arsenite transport via diffusion | arsenite [extracellular space] <=> arsenite [cytosol] | several | - | 500639.8.peg.677 | -
Arsenate transport via permease | arsenate [extracellular space] <=> arsenate [cytosol] | several | - | 500639.8.peg.677 | -
L-aspartate transport via ABC system | L-aspartate(1-) [extracellular space] + ATP [cytosol] + Water [cytosol] => ADP [cytosol] + L-aspartate(1-) [cytosol] + proton [cytosol] + hydrogenphosphate [cytosol] | several | 3.6.3.21 | 500639.8.peg.2197 and 500639.8.peg.2198 and 500639.8.peg.2199 and 500639.8.peg.2200 and 500639.8.peg.3892 and 500639.8.peg.3894 and 500639.8.peg.3895 | -
L-aspartate transport in via proton symport | L-aspartate(1-) [extracellular space] + proton [extracellular space] => L-aspartate(1-) [cytosol] + proton [cytosol] | several | - | 500639.8.peg.2380 | -
L-asparate transport via proton symport (3 H) | L-aspartate(1-) [extracellular space] + 3 proton [extracellular space] => L-aspartate(1-) [cytosol] + 3 proton [cytosol] | several | - | 500639.8.peg.3900 | -
R R butanediol transport inout via diffusion reversible | R R 2 3 Butanediol [cytosol] <=> R R 2 3 Butanediol [extracellular space] | several | - | - | -
Biotin transport via ABC system | ATP [cytosol] + Biotin [extracellular space] + Water [cytosol] => ADP [cytosol] + Biotin [cytosol] + proton [cytosol] + hydrogenphosphate [cytosol] | several | - | - | -
butanesulfonate transport via ABC system | ATP [cytosol] + butanesulfonate [extracellular space] + Water [cytosol] => ADP [cytosol] + butanesulfonate [cytosol] + proton [cytosol] + hydrogenphosphate [cytosol] | several | - | 500639.8.peg.789 and 500639.8.peg.790 and 500639.8.peg.792 | -
Calcium transport via proton antiport, irreversible | calcium(2+) [extracellular space] + proton [cytosol] => calcium(2+) [cytosol] + proton [extracellular space] | several | - | 500639.8.peg.1639 | -
Cob(1)alamin transport via ABC system | ATP [cytosol] + Cob(I)alamin [extracellular space] + Water [cytosol] => ADP [cytosol] + Cob(I)alamin [cytosol] + proton [cytosol] + hydrogenphosphate [cytosol] | several | 3.6.3.33 | 500639.8.peg.1041 and 500639.8.peg.1043 and 500639.8.peg.369 and 500639.8.peg.4129 | -
Cob(II)alamin transport via ABC system | ATP [cytosol] + Cob(II)alamin [extracellular space] + Water [cytosol] => ADP [cytosol] + Cob(II)alamin [cytosol] + proton [cytosol] + hydrogenphosphate [cytosol] | several | - | 500639.8.peg.1041 and 500639.8.peg.1043 and 500639.8.peg.369 | -
cadmium transport out via ABC system | ATP [cytosol] + Cadmium [cytosol] + Water [cytosol] => ADP [cytosol] + Cadmium [extracellular space] + proton [cytosol] + hydrogenphosphate [cytosol] | several | 3.6.3.3, 3.6.3.46 | 500639.8.peg.2960 or 500639.8.peg.3085 | -
cellobiose transport via PEPPyr PTS | cellobiose [extracellular space] + Phosphoenolpyruvate [cytosol] => 6-Phospho-beta-D-glucosyl-(1,4)-D-glucose [cytosol] + pyruvate [cytosol] | several | - | (500639.8.peg.231 and 500639.8.peg.2346 and 500639.8.peg.2600 and 500639.8.peg.2602 and 500639.8.peg.2603 and 500639.8.peg.3422 and 500639.8.peg.568) or 500639.8.peg.2769 | -
L-cysteinylglycine transport via ABC system | ATP [cytosol] + L-cysteinylglycine [extracellular space] + Water [cytosol] => ADP [cytosol] + L-cysteinylglycine [cytosol] + proton [cytosol] + hydrogenphosphate [cytosol] | several | - | 500639.8.peg.1303 or 500639.8.peg.1430 or (500639.8.peg.1604 and 500639.8.peg.1605 and 500639.8.peg.1606 and 500639.8.peg.1608) or 500639.8.peg.2753 or (500639.8.peg.2797 and 500639.8.peg.2798) or 500639.8.peg.2914 or 500639.8.peg.48 or 500639.8.peg.660 or 500639.8.peg.820 | -
choline transport via proton symport, reversible | Choline [extracellular space] + proton [extracellular space] <=> Choline [cytosol] + proton [cytosol] | several | - | 500639.8.peg.2117 | -
CO2 Transporter via Diffusion | carbon dioxide [extracellular space] <=> carbon dioxide [cytosol] | several | - | - | -
cobalt transport in/out via permease (no H+) | Co2+ [cytosol] <=> Co2+ [extracellular space] | several | - | 500639.8.peg.4172 | -
L-cysteine reversible transport via proton symport | L-cysteine [extracellular space] + proton [extracellular space] <=> L-cysteine [cytosol] + proton [cytosol] | several | - | - | -
Cytidine Transport in via Proton Symport, Reversible | Cytidine [extracellular space] + proton [extracellular space] <=> Cytidine [cytosol] + proton [cytosol] | several | - | 500639.8.peg.179 or 500639.8.peg.2070 or (500639.8.peg.3536 and 500639.8.peg.849) | -
diacetyl transport out via proton antiport | Diacetyl [cytosol] + proton [extracellular space] => Diacetyl [extracellular space] + proton [cytosol] | several | - | - | -
deoxyadenosine transport in via proton symport reversible | 2-deoxyadenosine [extracellular space] + proton [extracellular space] <=> 2-deoxyadenosine [cytosol] + proton [cytosol] | several | - | (500639.8.peg.179 and 500639.8.peg.2070) or (500639.8.peg.179 and 500639.8.peg.2070 and 500639.8.peg.3536 and 500639.8.peg.849) or (500639.8.peg.3536 and 500639.8.peg.849) | -
D-Alanine Transport via Proton Symport | D-alanine [extracellular space] + proton [extracellular space] <=> D-alanine [cytosol] + proton [cytosol] | several | - | 500639.8.peg.3966 or 500639.8.peg.3966 | -
deoxycytidine transport in via proton symport reversible | Deoxycytidine [extracellular space] + proton [extracellular space] <=> Deoxycytidine [cytosol] + proton [cytosol] | several | - | 500639.8.peg.179 or 500639.8.peg.2070 or (500639.8.peg.3536 and 500639.8.peg.849) | -
Fatty acid (dodecanoate) transport via facilitated irreversible diffusion | laurate [extracellular space] <=> laurate [cytosol] | several | - | - | -
2-dehydro-3-deoxy-D-gluconate transport via proton symport, reversible | 2-Dehydro-3-deoxy-D-gluconate [extracellular space] + proton [extracellular space] <=> 2-Dehydro-3-deoxy-D-gluconate [cytosol] + proton [cytosol] | several | - | 500639.8.peg.2357 | -
deoxyguanosine transport in via proton symport | Deoxyguanosine [extracellular space] + proton [extracellular space] => Deoxyguanosine [cytosol] + proton [cytosol] | several | - | 500639.8.peg.179 or 500639.8.peg.2070 or (500639.8.peg.3536 and 500639.8.peg.849) | -
deoxyinosine transport in via proton symport | Deoxyinosine [extracellular space] + proton [extracellular space] => Deoxyinosine [cytosol] + proton [cytosol] | several | - | 500639.8.peg.179 or 500639.8.peg.2070 or (500639.8.peg.3536 and 500639.8.peg.849) | -
Deoxyribose transport via ABC system | ATP [cytosol] + 2-deoxy-D-ribose [extracellular space] + Water [cytosol] => ADP [cytosol] + 2-deoxy-D-ribose [cytosol] + proton [cytosol] + hydrogenphosphate [cytosol] | several | - | (500639.8.peg.2144 and 500639.8.peg.2145 and 500639.8.peg.2516 and 500639.8.peg.2519) or (500639.8.peg.2516 and 500639.8.peg.2517 and 500639.8.peg.2518 and 500639.8.peg.2519 and 500639.8.peg.2727) or (500639.8.peg.2516 and 500639.8.peg.2519 and 500639.8.peg.2892 and 500639.8.peg.2893) | -
d_Serine transport via proton symport | proton [extracellular space] + D-serine [extracellular space] <=> proton [cytosol] + D-serine [cytosol] | several | - | 500639.8.peg.3966 | -
deoxyuridine transport in via proton symport | Deoxyuridine [extracellular space] + proton [extracellular space] => Deoxyuridine [cytosol] + proton [cytosol] | several | - | 500639.8.peg.179 or 500639.8.peg.2070 or (500639.8.peg.3536 and 500639.8.peg.849) | -
D-Lactate Transport via Proton Symport | proton [extracellular space] + (R)-lactate [extracellular space] <=> proton [cytosol] + (R)-lactate [cytosol] | several | - | - | -
Na+ lactate / malate H+ antiporter | proton [cytosol] + (R)-lactate [extracellular space] + (S)-malate(2-) [cytosol] + Sodium [extracellular space] <=> proton [extracellular space] + (R)-lactate [cytosol] + (S)-malate(2-) [extracellular space] + Sodium [cytosol] | several | - | 500639.8.peg.3544 | -
malate-H+/na1[c]-lactate antiporter | 2 proton [extracellular space] + (S)-lactate [cytosol] + (S)-malate(2-) [extracellular space] + Sodium [cytosol] <=> 2 proton [cytosol] + (S)-lactate [extracellular space] + (S)-malate(2-) [cytosol] + Sodium [extracellular space] | several | - | 500639.8.peg.3544 | -
L-lactate reversible transport via proton symport irreversible | proton [extracellular space] + (S)-lactate [extracellular space] => proton [cytosol] + (S)-lactate [cytosol] | several | - | - | -
na1[c]/malate symporter | (S)-malate(2-) [extracellular space] + Sodium [extracellular space] <=> (S)-malate(2-) [cytosol] + Sodium [cytosol] | several | - | 500639.8.peg.1914 or 500639.8.peg.3544 | -
L malate transport in via proton symport | proton [extracellular space] + (S)-malate(2-) [extracellular space] => proton [cytosol] + (S)-malate(2-) [cytosol] | several | - | 500639.8.peg.1914 | -
ethanesulfonate transport via ABC system | ATP [cytosol] + ethanesulfonate [extracellular space] + Water [cytosol] => ADP [cytosol] + ethanesulfonate [cytosol] + proton [cytosol] + hydrogenphosphate [cytosol] | several | - | 500639.8.peg.789 and 500639.8.peg.790 and 500639.8.peg.792 | -
Ethanol Reversible Transport | ethanol [extracellular space] <=> ethanol [cytosol] | several | - | - | -
Fucose 1-phosphate transport via phosphate antiport | L-Fucose 1-phosphate [extracellular space] + 2 hydrogenphosphate [cytosol] <=> L-Fucose 1-phosphate [cytosol] + 2 hydrogenphosphate [extracellular space] | several | - | 500639.8.peg.2589 | -
iron (II) transport via ABC system | ATP [cytosol] + Fe2+ [extracellular space] + Water [cytosol] => ADP [cytosol] + Fe2+ [cytosol] + proton [cytosol] + hydrogenphosphate [cytosol] | several | - | 500639.8.peg.3033 | -
iron (III) transport via ABC system | ATP [cytosol] + Fe3+ [extracellular space] + Water [cytosol] => ADP [cytosol] + Fe3+ [cytosol] + proton [cytosol] + hydrogenphosphate [cytosol] | several | 3.6.3.30 | - | -
iron III transport | Fe3+ [extracellular space] => Fe3+ [cytosol] | several | - | 500639.8.peg.851 and 500639.8.peg.852 | -
Ferrichrome transport via ABC module | ATP [cytosol] + Ferrichrome [extracellular space] + Water [cytosol] => ADP [cytosol] + Ferrichrome [cytosol] + proton [cytosol] + hydrogenphosphate [cytosol] | several | - | 500639.8.peg.374 and 500639.8.peg.375 and 500639.8.peg.376 | -
iron (III) dicitrate transport via ABC system | ATP [cytosol] + 2 Citrate [extracellular space] + Fe3+ [extracellular space] + Water [cytosol] => ADP [cytosol] + 2 Citrate [cytosol] + Fe3+ [cytosol] + proton [cytosol] + hydrogenphosphate [cytosol] | several | - | 500639.8.peg.512 | -
Active Transport | Citrate [extracellular space] + proton [extracellular space] <=> Citrate [cytosol] + proton [cytosol] | several | - | - | -
formate transport in via proton symport | Formate [extracellular space] + proton [extracellular space] <=> Formate [cytosol] + proton [cytosol] | several | - | - | -
D-fructose transport via PEP:Pyr PTS | D-Fructose [extracellular space] + Phosphoenolpyruvate [cytosol] => D-Fructose 1-phosphate [cytosol] + pyruvate [cytosol] | several | - | (500639.8.peg.195 and 500639.8.peg.34 and 500639.8.peg.36) or (500639.8.peg.195 and 500639.8.peg.4069 and 500639.8.peg.4070) or (500639.8.peg.2169 and 500639.8.peg.34 and 500639.8.peg.36) or (500639.8.peg.2169 and 500639.8.peg.4069 and 500639.8.peg.4070) | -
L-fucose transport via proton symport (2 per proton) | 2 L-fucose [extracellular space] + proton [extracellular space] <=> 2 L-fucose [cytosol] + proton [cytosol] | several | - | - | -
fumarate reversible transport via symport | Fumarate [extracellular space] + proton [extracellular space] <=> Fumarate [cytosol] + proton [cytosol] | several | - | 500639.8.peg.2175 or 500639.8.peg.3088 | -
Glucose-6-phosphate transport via phosphate antiport | D-Glucose 6-phosphate [extracellular space] + 2 hydrogenphosphate [cytosol] <=> D-Glucose 6-phosphate [cytosol] + 2 hydrogenphosphate [extracellular space] | several | - | 500639.8.peg.2589 | -
galactarate transport in via proton symport | D-Galactarate [extracellular space] + proton [extracellular space] <=> D-Galactarate [cytosol] + proton [cytosol] | several | - | 500639.8.peg.3381 or 500639.8.peg.3733 | -
D-galactonate transport via proton symport, reversible | D-Galactonate [extracellular space] + proton [extracellular space] <=> D-Galactonate [cytosol] + proton [cytosol] | several | - | 500639.8.peg.2570 or 500639.8.peg.3505 | -
galacturonate transport in via proton symport | D-Galacturonate [cytosol] + proton [cytosol] <=> D-Galacturonate [extracellular space] + proton [extracellular space] | several | - | 500639.8.peg.2351 or 500639.8.peg.3709 | -
D-galactose transport via ABC system | ATP [cytosol] + D-Galactose [extracellular space] + Water [cytosol] => ADP [cytosol] + D-Galactose [cytosol] + proton [cytosol] + hydrogenphosphate [cytosol] | several | 3.6.3.17 | 500639.8.peg.21 and 500639.8.peg.22 and 500639.8.peg.23 | -
D-Galactose Transport via Proton Symport | D-Galactose [extracellular space] + 2 proton [extracellular space] <=> D-Galactose [cytosol] + 2 proton [cytosol] | several | - | 500639.8.peg.3433 or 500639.8.peg.3516 | -
glucosamine transport (proton symport) | D-Glucosamine [extracellular space] + proton [extracellular space] <=> D-Glucosamine [cytosol] + proton [cytosol] | several | - | - | -
Glycoaldehydye reversible transport | glycolaldehyde [extracellular space] <=> glycolaldehyde [cytosol] | several | - | - | -
D-gluconate transport via proton symport, reversible | D-gluconate [extracellular space] + proton [extracellular space] <=> D-gluconate [cytosol] + proton [cytosol] | several | - | 500639.8.peg.3039 | -
glucarate transport in via proton symport | D-glucarate(2-) [extracellular space] + proton [extracellular space] <=> D-glucarate(2-) [cytosol] + proton [cytosol] | several | - | 500639.8.peg.3381 or 500639.8.peg.3733 | -
glucuronate transport in via proton symport | D-glucuronate [extracellular space] + proton [extracellular space] <=> D-glucuronate [cytosol] + proton [cytosol] | several | - | 500639.8.peg.2351 or 500639.8.peg.3709 | -
D-glucose transport via ABC system | ATP [cytosol] + D-glucose [extracellular space] + Water [cytosol] => ADP [cytosol] + D-glucose [cytosol] + proton [cytosol] + hydrogenphosphate [cytosol] | several | 3.6.3.17 | 500639.8.peg.1489 or (500639.8.peg.4189 and 500639.8.peg.4190) | -
D-glucose transport via PEP:Pyr PTS | D-glucose [extracellular space] + Phosphoenolpyruvate [cytosol] => D-Glucose 6-phosphate [cytosol] + pyruvate [cytosol] | several | - | 500639.8.peg.1139 or (500639.8.peg.195 and 500639.8.peg.196 and 500639.8.peg.2049 and 500639.8.peg.2169 and 500639.8.peg.923) or (500639.8.peg.195 and 500639.8.peg.196 and 500639.8.peg.2049 and 500639.8.peg.923) or (500639.8.peg.195 and 500639.8.peg.196 and 500639.8.peg.923) or 500639.8.peg.2049 or (500639.8.peg.2049 and 500639.8.peg.2169) or (500639.8.peg.2049 and 500639.8.peg.2169 and 500639.8.peg.923) or (500639.8.peg.2049 and 500639.8.peg.923) or 500639.8.peg.3744 | -
L-glutamine transport via ABC system | ATP [cytosol] + L-glutamine [extracellular space] + Water [cytosol] => ADP [cytosol] + L-glutamine [cytosol] + proton [cytosol] + hydrogenphosphate [cytosol] | several | 3.6.3.21 | 500639.8.peg.2324 | -
L-glutamate transport via ABC system | ATP [cytosol] + L-glutamate(1-) [extracellular space] + Water [cytosol] => ADP [cytosol] + L-glutamate(1-) [cytosol] + proton [cytosol] + hydrogenphosphate [cytosol] | several | 3.6.3.21 | 500639.8.peg.2197 and 500639.8.peg.2198 and 500639.8.peg.2199 and 500639.8.peg.2200 and 500639.8.peg.3892 and 500639.8.peg.3894 and 500639.8.peg.3895 | -
L-glutamate transport via proton symport, reversible | L-glutamate(1-) [extracellular space] + proton [extracellular space] <=> L-glutamate(1-) [cytosol] + proton [cytosol] | several | - | 500639.8.peg.2380 | -
Glycyl-L-asparagine transport via ABC system | ATP [cytosol] + Glycyl-L-asparagine [extracellular space] + Water [cytosol] => ADP [cytosol] + Glycyl-L-asparagine [cytosol] + proton [cytosol] + hydrogenphosphate [cytosol] | several | - | 500639.8.peg.1303 or 500639.8.peg.1430 or (500639.8.peg.1604 and 500639.8.peg.1605 and 500639.8.peg.1606 and 500639.8.peg.1608) or 500639.8.peg.2753 or (500639.8.peg.2797 and 500639.8.peg.2798) or 500639.8.peg.2914 or 500639.8.peg.48 or 500639.8.peg.660 or 500639.8.peg.820 | -
Glycyl-L-aspartate transport via ABC system | ATP [cytosol] + Glycyl-L-aspartate [extracellular space] + Water [cytosol] => ADP [cytosol] + Glycyl-L-aspartate [cytosol] + proton [cytosol] + hydrogenphosphate [cytosol] | several | - | 500639.8.peg.1303 or 500639.8.peg.1430 or (500639.8.peg.1604 and 500639.8.peg.1605 and 500639.8.peg.1606 and 500639.8.peg.1608) or 500639.8.peg.2753 or (500639.8.peg.2797 and 500639.8.peg.2798) or 500639.8.peg.2914 or 500639.8.peg.48 or 500639.8.peg.660 or 500639.8.peg.820 | -
Glycine betaine transport via ABC system | ATP [cytosol] + glycine betaine [extracellular space] + Water [cytosol] => ADP [cytosol] + glycine betaine [cytosol] + proton [cytosol] + hydrogenphosphate [cytosol] | several | - | 500639.8.peg.1179 or (500639.8.peg.3289 and 500639.8.peg.3291) | -
sn-Glycerol 3-phosphate transport via ABC system | ATP [cytosol] + Glycerol 3-phosphate [extracellular space] + Water [cytosol] => ADP [cytosol] + Glycerol 3-phosphate [cytosol] + proton [cytosol] + hydrogenphosphate [cytosol] | several | 3.6.3.20 | 500639.8.peg.3063 and 500639.8.peg.3064 and 500639.8.peg.3065 and 500639.8.peg.3066 | -
glycerol-3-phosphate transport in via proton symport | Glycerol 3-phosphate [extracellular space] + proton [extracellular space] <=> Glycerol 3-phosphate [cytosol] + proton [cytosol] | several | - | 500639.8.peg.79 | -
Gly-Cys ABC transporter | ATP [cytosol] + Gly-Cys [extracellular space] + Water [cytosol] => ADP [cytosol] + Gly-Cys [cytosol] + proton [cytosol] + hydrogenphosphate [cytosol] | several | - | 500639.8.peg.1303 or 500639.8.peg.1430 or (500639.8.peg.1604 and 500639.8.peg.1605 and 500639.8.peg.1606 and 500639.8.peg.1608) or 500639.8.peg.2753 or (500639.8.peg.2797 and 500639.8.peg.2798) or 500639.8.peg.2914 or 500639.8.peg.48 or 500639.8.peg.660 or 500639.8.peg.820 | -
Glycerol Transport via Channel | Glycerol [cytosol] <=> Glycerol [extracellular space] | several | - | 500639.8.peg.4103 | -
Glycyl-L-glutamine transport via ABC system | ATP [cytosol] + Glycyl-L-glutamine [extracellular space] + Water [cytosol] => ADP [cytosol] + Glycyl-L-glutamine [cytosol] + proton [cytosol] + hydrogenphosphate [cytosol] | several | - | 500639.8.peg.1303 or 500639.8.peg.1430 or (500639.8.peg.1604 and 500639.8.peg.1605 and 500639.8.peg.1606 and 500639.8.peg.1608) or 500639.8.peg.2753 or (500639.8.peg.2797 and 500639.8.peg.2798) or 500639.8.peg.2914 or 500639.8.peg.48 or 500639.8.peg.660 or 500639.8.peg.820 | -
Glycyl-L-glutamate transport via ABC system | ATP [cytosol] + Glycyl-L-glutamate [extracellular space] + Water [cytosol] => ADP [cytosol] + Glycyl-L-glutamate [cytosol] + proton [cytosol] + hydrogenphosphate [cytosol] | several | - | 500639.8.peg.1303 or 500639.8.peg.1430 or (500639.8.peg.1604 and 500639.8.peg.1605 and 500639.8.peg.1606 and 500639.8.peg.1608) or 500639.8.peg.2753 or (500639.8.peg.2797 and 500639.8.peg.2798) or 500639.8.peg.2914 or 500639.8.peg.48 or 500639.8.peg.660 or 500639.8.peg.820 | -
Transport of Glycylleucine by the Apical Pept1 Amino Acid Transporters | Glycylleucine [extracellular space] + proton [extracellular space] => Glycylleucine [cytosol] + proton [cytosol] | several | - | 500639.8.peg.1303 or 500639.8.peg.1430 or (500639.8.peg.1604 and 500639.8.peg.1605 and 500639.8.peg.1606 and 500639.8.peg.1608) or 500639.8.peg.2753 or (500639.8.peg.2797 and 500639.8.peg.2798) or 500639.8.peg.2914 or 500639.8.peg.48 or 500639.8.peg.660 or 500639.8.peg.820 | -
Glycyl-L-methionine transport via ABC system | ATP [cytosol] + Glycyl-L-methionine [extracellular space] + Water [cytosol] => ADP [cytosol] + Glycyl-L-methionine [cytosol] + proton [cytosol] + hydrogenphosphate [cytosol] | several | - | 500639.8.peg.1303 or 500639.8.peg.1430 or (500639.8.peg.1604 and 500639.8.peg.1605 and 500639.8.peg.1606 and 500639.8.peg.1608) or 500639.8.peg.2753 or (500639.8.peg.2797 and 500639.8.peg.2798) or 500639.8.peg.2914 or 500639.8.peg.48 or 500639.8.peg.660 or 500639.8.peg.820 | -

Subsystem: Transport, extracellular